Membrane bioenergetics in Sphingobium amiense NBRC 102518
Subsystem of EMBL GEMs Sphingobium amiense NBRC 102518, a genome-scale metabolic model of Sphingobium amiense NBRC 102518. It holds 3 reactions and 2 genes.
The model file names no subsystems; reactions are grouped by the subsystem or pathway that their identifiers have in BiGG, VMH, KEGG or MetaCyc, so a group may be only a fragment of its pathway.

1. FMN reductase  NADPH dependent
   FMN + H+ + NADPH => NADP+ + Flavin mononucleotide reduced  (cytosol)

2. NADH dehydrogenase  Menaquinone 7  no proton
   H+ + NADH + Menaquinone 7 => NAD+ + Menaquinol 7  (cytosol)
   Genes: WP_030090333.1 or WP_066697723.1

3. Nitrate reductase
   2 H+ [cytosol] + Nitrate [cytosol] + Menaquinol 7 [cytosol] => H2O [cytosol] + Nitrite [cytosol] + 2 H+ [extracellular space] + Menaquinone 7 [cytosol]